1263029.0 (lanl/friendlyNets): superpathway of chorismate metabolism
Organism: Firmicutes bacterium CAG:552
3 reactions.
The model file names no subsystems; reactions are grouped by the subsystem or pathway that their identifiers have in BiGG, VMH, KEGG or MetaCyc, so a group may be only a fragment of its pathway.

1. 1,4-dihydroxy-2-naphthoate octaprenyltransferase, EC 2.5.1.74
   1-4-Dihydroxy-2-naphthoate + Farnesylfarnesylgeraniol → 2-Demethylmenaquinol 8 + CO2 + PPi  (cytosol)

2. S-adenosylmethione:2-demthylmenaquinole methyltransferase (menaquinone 8), EC 2.1.1.163
   S-Adenosyl-L-methionine + 2-Demethylmenaquinol 8 → S-Adenosyl-homocysteine + H+ + Menaquinol 8  (cytosol)

3. 5-demethylubiquinone-8 methyltransferase, EC 2.1.1.64
   S-Adenosyl-L-methionine + 2-Octaprenyl-3-methyl-5-hydroxy-6-methoxy-1,4-benzoquinone → S-Adenosyl-homocysteine + H+ + Ubiquinol-8  (cytosol)